One subsystem of AGORA2 Streptococcus agalactiae GB00097, a genome-scale metabolic model of Streptococcus agalactiae GB00097, version 2.01: 16 reactions and 12 genes.

1. S-Adenosyl-L-methionine:zymosterol C-methyltransferase
   S-Adenosyl-L-methionine + zymosterol ⇌ S-Adenosyl-L-homocysteine + Fecosterol + H+  (cytosol)
   Genes: QOR44_RS06450 [WP_000158595.1] or SAG0310_RS111780

2. S-Adenosyl-L-methionine: Cycloartenol Methyltransferase
   S-Adenosyl-L-methionine + Cycloartenol ⇌ 24-Methylenecycloartanol + S-Adenosyl-L-homocysteine + H+  (cytosol)
   Genes: QOR44_RS06450 [WP_000158595.1] or SAG0310_RS111780

3. S-Adenosyl-L-methionine:5,7,4-trihydroxyflavone 4-O-methyltransferase
   S-Adenosyl-L-methionine + Apigenin ⇌ Acacetin + S-Adenosyl-L-homocysteine + H+  (cytosol)
   Genes: WP_000244923.1 or SAG0310_RS113890

4. hydroxycinnamoyl-CoA:anthocyanidin 3,5-diglucoside 5-O-glucoside-6-O-hydroxycinnamoyltransferase
   Caffeoyl-CoA + Pelargonidin 3,5-di-beta-D-glucoside ⇌ CoA + H+ + Pelargonidin 3-glucoside 5-caffeoylglucoside  (cytosol)
   Genes: SAG0310_RS112550

5. hydroxycinnamoyl-CoA:anthocyanidin 3,5-diglucoside 5-O-glucoside-6-O-hydroxycinnamoyltransferase
   Caffeoyl-CoA + Delphinidin 3,5-diglucoside ⇌ CoA + Delphinidin 3-glucoside 5-caffoyl-glucoside + H+  (cytosol)
   Genes: SAG0310_RS112550

6. hydroxycinnamoyl-CoA:anthocyanidin 3,5-diglucoside 5-O-glucoside-6-O-hydroxycinnamoyltransferase
   4-coumaroyl-CoA(4-) + Pelargonidin 3,5-di-beta-D-glucoside ⇌ Pelargonidin 3-O-beta-D-glucoside 5-O-(6-coumaroyl-beta-D-glucoside) + CoA  (cytosol)
   Genes: SAG0310_RS112550

7. hydroxycinnamoyl-CoA:anthocyanidin 3,5-diglucoside 5-O-glucoside-6-O-hydroxycinnamoyltransferase
   4-coumaroyl-CoA(4-) + Delphinidin 3,5-diglucoside ⇌ Delphinidin 3-O-beta-D-glucoside 5-O-(6-coumaroyl-beta-D-glucoside) + CoA  (cytosol)
   Genes: SAG0310_RS112550

8. hydroxycinnamoyl-CoA:anthocyanidin 3,5-diglucoside 5-O-glucoside-6-O-hydroxycinnamoyltransferase
   Caffeoyl-CoA + Cyanin ⇌ Cyanidin 3-glucoside 5-caffeoylglucoside + CoA + H+  (cytosol)
   Genes: SAG0310_RS112550

9. hydroxycinnamoyl-CoA:anthocyanidin 3,5-diglucoside 5-O-glucoside-6-O-hydroxycinnamoyltransferase
   4-coumaroyl-CoA(4-) + Cyanin ⇌ Cyanidin 3-O-beta-D-glucoside 5-O-(6-coumaroyl-beta-D-glucoside) + CoA  (cytosol)
   Genes: SAG0310_RS112550

10. (R)-mandelate:NAD+ 2-oxidoreductase
   NAD+ + (R)-Mandelate ⇌ Benzoylformate + H+ + NADH  (cytosol)
   Genes: WP_000542446.1 or SAG0310_RS118095

11. (R)-(+)-Citronellal:NAD+ Oxidoreductase
   H2O + NAD+ + (R)-(+)-Citronellal ⇌ Citronellate + 2 H+ + NADH  (cytosol)
   Genes: WP_000542446.1 or SAG0310_RS118095

12. (S)-(-)-Citronellal:NAD+ Oxidoreductase
   H2O + NAD+ + (S)-3,7-Dimethyloct-6-enal ⇌ Citronellate + 2 H+ + NADH  (cytosol)
   Genes: WP_000542446.1 or SAG0310_RS118095

13. thiomorpholine-3-carboxylate:NADP+ 5,6-oxidoreductase
   NADP+ + Thiomorpholine 3-carboxylate ⇌ 3,4-Dehydrothiomorpholine-3-carboxylate + H+ + NADPH  (cytosol)
   Genes: WP_000673647.1 or QOR44_RS05405 [WP_000766628.1]

14. thiomorpholine-3-carboxylate:NAD+ 5,6-oxidoreductase
   NAD+ + Thiomorpholine 3-carboxylate ⇌ 3,4-Dehydrothiomorpholine-3-carboxylate + H+ + NADH  (cytosol)
   Genes: WP_000673647.1 or QOR44_RS05405 [WP_000766628.1]

15. violaxanthin-neoxanthin isomerase (epoxide-opening)
   Violaxanthin ⇌ Neoxanthin  (cytosol)
   Genes: WP_000049277.1 or WP_000675286.1 or SAG0310_RS115990

16. violaxanthin-neoxanthin isomerase (epoxide-opening)
   9-cis-Neoxanthin ⇌ 9-cis-Violaxanthin  (cytosol)
   Genes: WP_000049277.1 or WP_000675286.1 or SAG0310_RS115990

Genes: QOR44_RS06450, SAG0310_RS111780, SAG0310_RS112550, WP_000542446.1, SAG0310_RS118095, WP_000244923.1, SAG0310_RS113890, WP_000673647.1, QOR44_RS05405, WP_000049277.1, WP_000675286.1, SAG0310_RS115990

Subsystem: Flavonoid, isoflavonoid, and polyphenol metabolism